Vitamin B6 metabolism in Aciduliprofundum sp. (strain MAR08-339)
Subsystem of Path2Models BMID000000142749, a genome-scale metabolic model of Aciduliprofundum sp. (strain MAR08-339). It holds 2 reactions and 3 genes.
The model assigns no subsystems; reactions are grouped by the KEGG pathway of their KEGG reaction, so a group may be only a fragment of its pathway. Arrows are two-way because the pipeline did not curate directions.

- H(+) + pyridoxal 5'-phosphate + 3 H2O + L-glutamate + phosphate <=> D-ribulose 5-phosphate(2-) + L-glutamine zwitterion + D-glyceraldehyde 3-phosphate in the intracellular. Pyridoxal 5-phosphate synthase (EC 4.3.3.6), encoded by pdxT [AciM339_0573] or pdxS [AciM339_1287].
- H2O + 4-(phosphonooxy)-L-threonine <=> 4-hydroxy-L-threonine + phosphate in the intracellular. O-Phospho-4-hydroxy-L-threonine phospho-lyase (adding water) (EC 4.2.3.1), encoded by ACIM339_RS01930 [AciM339_0401].